A KEGG organism pathway
Organism: Klebsiella variicola At-22 (Prokaryotes > Bacteria > Enterobacteria > Klebsiella)
Derived from the reference map by orthology, which does not show that the pathway is active here.

## Reaction sequence 1 (genes listed for only part of it)
(1) D-Glucose 1-phosphate => UDP-glucose. UTP + D-Glucose 1-phosphate <=> Diphosphate + UDP-glucose (R00289, EC 2.7.7.9). Catalysed by UTP--glucose-1-phosphate uridylyltransferase: Kvar_1548, Kvar_1979.
(2) UDP-glucose => Amylose. Reaction R00292. No gene is listed for this step.
(3) From the substrate of step 1: D-Glucose 1-phosphate => ADP-glucose. ATP + D-Glucose 1-phosphate <=> Diphosphate + ADP-glucose (R00948, EC 2.7.7.27). Catalysed by glucose-1-phosphate adenylyltransferase: Kvar_0304.
(4) ADP-glucose => Amylose. ADP-glucose + Amylose <=> ADP + Amylose (R02421, EC 2.4.1.21). Catalysed by starch synthase: Kvar_0305.
(5) Amylose <=> Starch (R02110, EC 2.4.1.18). Catalysed by 1,4-alpha-glucan branching enzyme: Kvar_0302.

## Reaction sequence 2
(1) Starch => D-Glucose 1-phosphate. Starch + Orthophosphate <=> Amylose + D-Glucose 1-phosphate (R02111, EC 2.4.1.1). Catalysed by glycogen phosphorylase: Kvar_0306, Kvar_0314, Kvar_3383; 4-alpha-glucanotransferase: Kvar_0315; pullulanase: Kvar_4220; glycogen debranching enzyme: Kvar_0303.
(2) D-Glucose 1-phosphate <=> D-Glucose 6-phosphate (R08639, EC 5.4.2.2). Catalysed by phosphoglucomutase: Kvar_3660.

## Further reactions
* D-Glucose => D-Glucose 6-phosphate. ATP + D-Glucose <=> ADP + D-Glucose 6-phosphate (R00299, EC 2.7.1.2). Catalysed by glucokinase: Kvar_1312.
* alpha,alpha-Trehalose => D-Glucose. alpha,alpha-Trehalose + H2O <=> 2 D-Glucose (R00010, EC 3.2.1.28). Catalysed by alpha,alpha-trehalase: Kvar_0232, Kvar_1888.
* D-Glucose 6-phosphate <=> D-Fructose 6-phosphate (R00771, EC 5.3.1.9). Catalysed by glucose-6-phosphate isomerase: Kvar_4831.
* UDP-glucose + D-Glucose 6-phosphate => alpha,alpha'-Trehalose 6-phosphate. UDP-glucose + alpha-D-Glucose 6-phosphate <=> UDP + alpha,alpha'-Trehalose 6-phosphate (R02737, EC 2.4.1.15). Catalysed by trehalose 6-phosphate synthase: Kvar_1713.
* alpha,alpha'-Trehalose 6-phosphate => D-Glucose + D-Glucose 6-phosphate. H2O + alpha,alpha'-Trehalose 6-phosphate <=> D-Glucose + D-Glucose 6-phosphate (R00837, EC 3.2.1.122, 3.2.1.93). Catalysed by trehalose-6-phosphate hydrolase: Kvar_4604; maltose-6'-phosphate glucosidase: Kvar_0019, Kvar_2640.
* alpha,alpha'-Trehalose 6-phosphate => alpha,alpha-Trehalose. alpha,alpha'-Trehalose 6-phosphate + H2O <=> alpha,alpha-Trehalose + Orthophosphate (R02778, EC 3.1.3.12). Catalysed by trehalose 6-phosphate phosphatase: Kvar_1712.
* alpha,alpha-Trehalose => alpha,alpha'-Trehalose 6-phosphate. alpha,alpha-Trehalose + Protein N(pi)-phospho-L-histidine <=> alpha,alpha'-Trehalose 6-phosphate + Protein histidine (R02780, EC 2.7.1.201). Catalysed by sugar PTS system EIIA component: Kvar_1292; trehalose PTS system EIIBC or EIIBCA component: Kvar_4603.
* Cellobiose => D-Glucose. Cellobiose + H2O <=> 2 D-Glucose (R00306, EC 3.2.1.21). Catalysed by beta-glucosidase: Kvar_1107, Kvar_1496.
* Cellobiose => 6-Phospho-beta-D-glucosyl-(1,4)-D-glucose. Protein N(pi)-phospho-L-histidine + Cellobiose <=> Protein histidine + 6-Phospho-beta-D-glucosyl-(1,4)-D-glucose (R11172, EC 2.7.1.205). Catalysed by cellobiose PTS system EIIA component: Kvar_0043, Kvar_0991, Kvar_1341, Kvar_3082, Kvar_4874; cellobiose PTS system EIIB component: Kvar_0045, Kvar_0993, Kvar_1339, Kvar_2534, Kvar_3084, Kvar_4873; cellobiose PTS system EIIC component: Kvar_0044, Kvar_0820, Kvar_0992, Kvar_0994, Kvar_1340, Kvar_3083, Kvar_4427.
* 6-Phospho-beta-D-glucosyl-(1,4)-D-glucose => D-Glucose 6-phosphate + D-Glucose. 6-Phospho-beta-D-glucosyl-(1,4)-D-glucose + H2O <=> D-Glucose + D-Glucose 6-phosphate (R00839, EC 3.2.1.86). Catalysed by 6-phospho-beta-glucosidase: Kvar_3080; 6-phospho-beta-glucosidase: Kvar_0735, Kvar_0821, Kvar_0997, Kvar_1014, Kvar_1232, Kvar_1488, Kvar_2341, Kvar_2530, Kvar_3531.
* Cellodextrin => Cellobiose + D-Glucose. Cellodextrin + (n-2) H2O <=> (n-2) D-Glucose + Cellobiose (R02887, EC 3.2.1.21). Catalysed by beta-glucosidase: Kvar_1107, Kvar_1496.
* Starch <=> Dextrin + Maltose (R02112, EC 3.2.1.1). Catalysed by alpha-amylase: Kvar_0168, Kvar_1688; maltose alpha-D-glucosyltransferase / alpha-amylase: Kvar_2466.
* Maltose => D-Glucose. Maltose + H2O <=> 2 D-Glucose (R00028, EC 3.2.1.20). Catalysed by alpha-glucosidase: Kvar_3526, Kvar_4037.
* Maltose <=> alpha,alpha-Trehalose (R01557, EC 5.4.99.16). Catalysed by maltose alpha-D-glucosyltransferase / alpha-amylase: Kvar_2466.
* Maltose => Maltose 6'-phosphate. Protein N(pi)-phospho-L-histidine + Maltose <=> Protein histidine + Maltose 6'-phosphate (R04111, EC 2.7.1.208). Catalysed by alpha-glucoside PTS system EIICB component: Kvar_0018, Kvar_0086, Kvar_2639; sugar PTS system EIIA component: Kvar_1292; maltose/glucose PTS system EIICB component: Kvar_2847.
* Maltose 6'-phosphate => D-Glucose + D-Glucose 6-phosphate. H2O + Maltose 6'-phosphate <=> D-Glucose + D-Glucose 6-phosphate (R00838, EC 3.2.1.122). Catalysed by maltose-6'-phosphate glucosidase: Kvar_0019, Kvar_2640.
* Maltose => D-Glucose + Amylose. Amylose + n D-Glucose <=> n Maltose (R05196, EC 2.4.1.25). Catalysed by 4-alpha-glucanotransferase: Kvar_0315.
* Maltodextrin => Maltose. Maltodextrin + H2O <=> Maltose (R11262, EC 3.2.1.1). Catalysed by alpha-amylase: Kvar_0168, Kvar_1688; maltose alpha-D-glucosyltransferase / alpha-amylase: Kvar_2466.
* Sucrose => D-Glucose + D-Fructose. Sucrose + H2O <=> D-Fructose + D-Glucose (R00801, EC 3.2.1.20, 3.2.1.26). Catalysed by alpha-glucosidase: Kvar_3526, Kvar_4037; beta-fructofuranosidase: Kvar_0809, Kvar_3864.
* D-Fructose => D-Fructose 6-phosphate. ATP + D-Fructose <=> ADP + D-Fructose 6-phosphate (R00760, EC 2.7.1.4). Catalysed by fructokinase: Kvar_0990, Kvar_3861, Kvar_4044.
* Sucrose => Sucrose 6-phosphate. Sucrose + Protein N(pi)-phospho-L-histidine <=> Sucrose 6-phosphate + Protein histidine (R00811, EC 2.7.1.211). Catalysed by sucrose PTS system EIIBCA or EIIBC component: Kvar_3863.
* Sucrose 6-phosphate => D-Fructose + D-Glucose 6-phosphate. Sucrose 6-phosphate + H2O <=> D-Fructose + D-Glucose 6-phosphate (R03921, EC 3.2.1.26). Catalysed by beta-fructofuranosidase: Kvar_0809, Kvar_3864.
* UDP-glucose => Cellulose. UDP-glucose + Cellulose <=> UDP + Cellulose (R02889, EC 2.4.1.12). Catalysed by cellulose synthase (UDP-forming): Kvar_0208, Kvar_0218.
* beta-D-Glucoside => D-Glucose. beta-D-Glucoside + H2O <=> D-Glucose + ROH (R03527, EC 3.2.1.21). Catalysed by beta-glucosidase: Kvar_1107, Kvar_1496.

This pathway is Starch and sucrose metabolism - Klebsiella variicola At-22.
KEGG pathway kva00500
Class: Metabolism > Carbohydrate metabolism

## Modules complete in this genome
* Glycogen degradation, glycogen => glucose-6P (M00855)
* Glycogen biosynthesis, glucose-1P => glycogen/starch (M00854)
